Lactobacillus parabuchneri strain FAM23163 (Tjmoutinho/Lactobacillus): Ubiquinone and other terpenoid-quinone biosynthesis
Organism: Lentilactobacillus parabuchneri
9 reactions and 9 genes.
The model file names no subsystems; reactions are grouped by the subsystem or pathway that their identifiers have in BiGG, VMH, KEGG or MetaCyc, so a group may be only a fragment of its pathway.

1. L-Tyrosine:2-oxoglutarate aminotransferase, EC 2.6.1.1, 2.6.1.5, 2.6.1.57
   2-Oxoglutarate + L-Tyrosine ⇌ L-Glutamate + p-hydroxyphenylpyruvate  (cytosol)
   Genes: (152331_._29_._peg_._1251 or 152331_._29_._peg_._146 or 152331_._29_._peg_._2091 or 152331_._29_._peg_._482 or 152331_._29_._peg_._645) or 152331_._29_._peg_._537 or 152331_._29_._peg_._58

2. O-Succinylbenzoate:CoA ligase (AMP-forming), EC 6.2.1.26
   ATP + CoA + Succinylbenzoate → PPi + AMP + H+ + Succinylbenzoyl-CoA  (cytosol)
   Genes: 152331_._29_._peg_._500

3. 4-(2-carboxyphenyl)-4-oxobutanoyl-CoA dehydratase (cyclizing), EC 4.1.3.36
   H+ + Succinylbenzoyl-CoA → H2O + 1,4-Dihydroxy-2-naphthoyl-CoA  (cytosol)
   Genes: 152331_._29_._peg_._501

4. rxn03397_c, EC 2.1.1.201
   S-Adenosyl-L-methionine + 2-Octaprenyl-6-methoxy-1,4-benzoquinone → S-Adenosyl-homocysteine + H+ + 2-Octaprenyl-3-methyl-6-methoxy-1,4-benzoquinone  (cytosol)

5. 2-Octaprenyl-3-methyl-6-methoxy-1,4-benzoquinone ,NADPH2:oxygen oxidoreductase, EC 1.14.13.-
   NADPH + O2 + H+ + 2-Octaprenyl-3-methyl-6-methoxy-1,4-benzoquinone → H2O + NADP + 2-Octaprenyl-3-methyl-5-hydroxy-6-methoxy-1,4-benzoquinone  (cytosol)

6. 3-demethylubiquinone-9 3-o-methyltransferase, EC 2.1.1.64
   S-Adenosyl-L-methionine + 2-Octaprenyl-3-methyl-5-hydroxy-6-methoxy-1,4-benzoquinone → S-Adenosyl-homocysteine + H+ + Ubiquinone-8  (cytosol)

7. S-adenosyl-L-methionine:3-(all-trans-octaprenyl)benzene-1,2-diol 2-O-methyltransferase, EC 2.1.1.222
   S-Adenosyl-L-methionine + 2-Octaprenyl-6-hydroxyphenol → S-Adenosyl-homocysteine + H+ + 2-Octaprenyl-6-methoxyphenol  (cytosol)

8. all-trans-octaprenyl-diphosphate:4-hydroxybenzoate 3-octaprenyltransferase, EC 2.5.1.-, 2.5.1.39
   4-Hydroxybenzoate + Farnesylfarnesylgeraniol → PPi + H+ + 3-Octaprenyl-4-hydroxybenzoate  (cytosol)

9. 3-octaprenyl-4-hydroxybenzoate carboxy-lyase, EC 4.1.1.-
   H+ + 3-Octaprenyl-4-hydroxybenzoate → CO2 + 2-Octaprenylphenol  (cytosol)